# Fructose and mannose metabolism - Acinetobacter baumannii AC29
KEGG pathway abw00051
Organism: Acinetobacter baumannii AC29 (Prokaryotes > Bacteria > other Gammaproteobacteria > Acinetobacter)
Genes are placed on KEGG's reference pathway by orthology. The organism may not use every step.
Class: Metabolism > Carbohydrate metabolism

[Reactions]
  D-Mannose 6-phosphate <=> D-Mannose 1-phosphate (R01818, EC 5.4.2.8). Catalysed by phosphomannomutase: BL01_01370; phosphomannomutase / phosphoglucomutase: BL01_11755.
  D-Fructose 1,6-bisphosphate => D-Fructose 6-phosphate. D-Fructose 1,6-bisphosphate + H2O <=> D-Fructose 6-phosphate + Orthophosphate (R00762, EC 3.1.3.11). Catalysed by fructose-1,6-bisphosphatase I: BL01_06005.
  D-Fructose 1,6-bisphosphate <=> D-Glyceraldehyde 3-phosphate. D-Fructose 1,6-bisphosphate <=> Glycerone phosphate + D-Glyceraldehyde 3-phosphate (R01068, EC 4.1.2.13). Catalysed by fructose-bisphosphate aldolase, class II: BL01_12390.
  D-Glyceraldehyde 3-phosphate <=> Glycerone phosphate (R01015, EC 5.3.1.1). Catalysed by triosephosphate isomerase (TIM): BL01_03160.
  D-Fructose 1-phosphate <=> Glycerone phosphate + D-Glyceraldehyde (R02568, EC 4.1.2.13). Catalysed by fructose-bisphosphate aldolase, class II: BL01_12390.
  D-Fructose 1-phosphate => D-Fructose 1,6-bisphosphate. ATP + D-Fructose 1-phosphate <=> ADP + D-Fructose 1,6-bisphosphate (R13203, EC 2.7.1.56). Catalysed by 1-phosphofructokinase: BL01_04180.
  D-Fructose => D-Fructose 1-phosphate. Protein N(pi)-phospho-L-histidine + D-Fructose <=> Protein histidine + D-Fructose 1-phosphate (R03232, EC 2.7.1.202). Catalysed by fructose PTS system EIIBC or EIIC component: BL01_04185.
  L-Fuculose 1-phosphate => (S)-Lactaldehyde + Glycerone phosphate. L-Fuculose 1-phosphate <=> Glycerone phosphate + (S)-Lactaldehyde (R02262, EC 4.1.2.17). Catalysed by L-fuculose-phosphate aldolase: BL01_18910.
